Lactobacillus oris F0423 (Tjmoutinho/Lactobacillus): genome-scale metabolic model of Limosilactobacillus oris F0423
File 944562.4.xml in the GitHub repository Tjmoutinho/Lactobacillus.

The model has 1043 reactions, 1130 metabolites and 496 genes. Metabolites by compartment: cytosol 1054, extracellular 76.
The model file names no subsystems; reactions are grouped by the subsystem or pathway that their identifiers have in BiGG, VMH, KEGG or MetaCyc, so a group may be only a fragment of its pathway.

Subsystems (reactions, genes):
- Reactions with no subsystem: 319, 207
- Transport: 85, 54
- Exchange and demand reactions: 77, 0
- Purine metabolism: 51, 41
- Pyrimidine metabolism: 41, 37
- Glycolysis / Gluconeogenesis: 21, 35
- Fatty acid biosynthesis: 18, 4
- Arginine and proline metabolism: 16, 17
- Pentose phosphate pathway: 16, 23
- Amino sugar and nucleotide sugar metabolism: 16, 16
- Porphyrin and chlorophyll metabolism: 15, 3
- Galactose metabolism: 14, 9
- Glycine, serine and threonine metabolism: 14, 19
- Fatty acid elongation: 13, 2
- Alanine, aspartate and glutamate metabolism: 12, 14
- Pantothenate and CoA biosynthesis: 11, 7
- One carbon pool by folate: 11, 8
- Nicotinate and nicotinamide metabolism: 11, 14
- Pentose and glucuronate interconversions: 10, 20
- Cysteine and methionine metabolism: 10, 13
- Starch and sucrose metabolism: 9, 7
- Glycerophospholipid metabolism: 9, 7
- Terpenoid backbone biosynthesis: 9, 10
- Ubiquinone and other terpenoid-quinone biosynthesis: 9, 3
- Propanoate metabolism: 8, 11
- Riboflavin metabolism: 8, 6
- Thiamine metabolism: 8, 9
- Peptidoglycan biosynthesis: 7, 4
- Streptomycin biosynthesis: 7, 8
- Lysine biosynthesis: 7, 4
- Glyoxylate and dicarboxylate metabolism: 7, 6
- Pyruvate metabolism: 7, 14
- Naphthalene degradation: 7, 8
- Fructose and mannose metabolism: 6, 7
- Anthocyanin biosynthesis: 6, 1
- Vitamin B6 metabolism: 5, 2
- Geraniol degradation: 5, 3
- Valine, leucine and isoleucine degradation: 5, 2
- Atrazine degradation: 4, 3
- Retinol metabolism: 4, 8
- Primary bile acid biosynthesis: 4, 4
- Histidine metabolism: 4, 5
- Glycerolipid metabolism: 4, 10
- Sphingolipid metabolism: 3, 2
- Glutathione metabolism: 3, 7
- Benzoate degradation: 3, 2
- Phenylalanine metabolism: 3, 3
- alpha-Linolenic acid metabolism: 3, 1
- beta-Alanine metabolism: 3, 3
- Taurine and hypotaurine metabolism: 3, 3
- Fatty Acid Degradation: 3, 9
- Butanoate metabolism: 3, 3
- Drug metabolism - cytochrome P450: 3, 7
- Tryptophan metabolism: 3, 2
- D-Glutamine and D-glutamate metabolism: 3, 4
- Limonene and pinene degradation: 2, 1
- Methane metabolism: 2, 3
- Ascorbate and aldarate metabolism: 2, 2
- Inositol phosphate metabolism: 2, 1
- Steroid biosynthesis: 2, 1
- Valine, leucine and isoleucine biosynthesis: 2, 1
- Ether lipid metabolism: 2, 1
- Polycyclic aromatic hydrocarbon degradation: 2, 1
- Lysine degradation: 2, 1
- Chloroalkane and chloroalkene degradation: 2, 7
- Carbon fixation in photosynthetic organisms: 2, 2
- D-Alanine metabolism: 2, 2
- Carotenoid biosynthesis: 2, 2
- Glycosphingolipid biosynthesis - ganglio series: 2, 2
- Drug metabolism - other enzymes: 2, 3
- Folate biosynthesis: 2, 1
- superpathway of chorismate metabolism: 2, 0
- Biosynthesis of siderophore group nonribosomal peptides: 1, 1
- (aminomethyl)phosphonate degradation: 1, 1
- Phosphonate and phosphinate metabolism: 1, 1
- pyruvate fermentation to opines: 1, 1
- L-proline biosynthesis II (from arginine): 1, 2
- fructan biosynthesis: 1, 2
- glycerol degradation I: 1, 1
- citrate lyase activation: 1, 1
- Clavulanic acid biosynthesis: 1, 2
- Aminobenzoate degradation: 1, 1
- acetyl-CoA fermentation to butanoate II: 1, 1
- Synthesis and degradation of ketone bodies: 1, 1
- 1,3-propanediol biosynthesis (engineered): 1, 1
- Lipoic acid metabolism: 1, 1
- succinoglycan biosynthesis: 1, 1
- Flavone and flavonol biosynthesis: 1, 1
- rubber biosynthesis: 1, 1
- Nitrogen metabolism: 1, 1
- sophoraflavanone G biosynthesis: 1, 1
- heterolactic fermentation: 1, 2
- ATP biosynthesis: 1, 5
- Citrate cycle (TCA cycle): 1, 1
- Lipopolysaccharide biosynthesis: 1, 1
- superpathway of methylglyoxal degradation: 1, 3
- aerobic respiration I (cytochrome c): 1, 1
- dibenzothiophene desulfurization: 1, 1
- lactose degradation II: 1, 1
- Toluene degradation: 1, 1
- Penicillin and cephalosporin biosynthesis: 1, 1
- Cyanoamino acid metabolism: 1, 1
- Selenocompound metabolism: 1, 1
- Metabolism of xenobiotics by cytochrome P450: 1, 7
- L-lysine biosynthesis V: 1, 1
- Styrene degradation: 1, 1
- C5-Branched dibasic acid metabolism: 1, 1
- Tyrosine metabolism: 1, 7
- sedoheptulose bisphosphate bypass: 1, 2
- pentose phosphate pathway (oxidative branch) I: 1, 1
- 2'-deoxymugineic acid phytosiderophore biosynthesis: 1, 1
- superpathway of pentose and pentitol degradation: 1, 1
- poly(ribitol phosphate) wall teichoic acid biosynthesis I (B. subtilis): 1, 0
- Sulfur metabolism: 1, 0
- enterobacterial common antigen biosynthesis: 1, 0

Biomass reaction GramPositiveBiomass auto biomass: 41.2914 ATP + 0.00793966 NAD + 0.00793966 NADP + 0.00793966 CoA + 0.00793966 FAD + 0.00793966 Pyridoxal phosphate + 0.00793966 S-Adenosyl-L-methionine + 0.261005 L-Glutamate + 0.00793966 Heme + 0.00793966 Mn2+ + 0.409331 Glycine + 0.00793966 Zn2+ + 0.267561 L-Alanine + 0.0424026 GTP + 0.323695 L-Lysine + 0.148326 L-Aspartate + 0.00793966 GSH + 0.00793966 Sulfate + 0.193398 L-Arginine + 0.0261242 CTP + 0.261005 L-Glutamine + 0.216753 L-Serine + 0.00793966 TPP + 0.00793966 Cu2+ + 0.113498 L-Methionine + 0.0282247 UTP + 0.00793966 Ca2+ + 0.0544956 L-Tryptophan + 0.176189 L-Phenylalanine + 41.257 H+ + 0.11104 L-Tyrosine + 0.056954 L-Cysteine + 0.00793966 Tetrahydrofolate + 0.00793966 Cl- + 0.34746 L-Leucine + 0.0135093 dATP + 0.00793966 Putrescine + 0.0819482 L-Histidine + 0.161028 L-Proline + 0.148326 L-Asparagine + 0.00793966 Co2+ + 0.307716 L-Valine + 0.186842 L-Threonine + 0.00793966 Calomide + 0.00793966 10-Formyltetrahydrofolate + 0.00793966 K+ + 0.00793966 Riboflavin + 0.0133642 dGTP + 0.00793966 Mg + 0.00793966 Spermidine + 0.270429 L-Isoleucine + 0.00793966 5-Methyltetrahydrofolate + 0.0133642 dCTP + 0.0135093 TTP + 0.00793966 Siroheme + 0.00180606 Bactoprenyl diphosphate + 0.00793966 Fe2+ + 0.00793966 fe3 + 0.00180606 tcam + 0.00793966 ACP + 0.00793966 2-Demethylmenaquinone 8 + 0.00793966 Menaquinone 8 + 0.00858713 phosphatidylethanolamine dioctadecanoyl + 0.00858713 Phosphatidylglycerol dioctadecanoyl + 0.00793966 Ubiquinone-8 + 0.00180606 Peptidoglycan polymer (n subunits) + 0.00180606 glycerol teichoic acid (n=45), linked, unsubstituted + 0.00180606 glycerol teichoic acid (n=45), linked, D-ala substituted + 0.00180606 glycerol teichoic acid (n=45), linked, glucose substituted + 0.00858713 Diisoheptadecanoylphosphatidylethanolamine + 0.00858713 Dianteisoheptadecanoylphosphatidylethanolamine + 0.00858713 Diisoheptadecanoylphosphatidylglycerol + 0.00858713 Dianteisoheptadecanoylphosphatidylglycerol + 0.00180606 Stearoyllipoteichoic acid (n=24), linked, unsubstituted + 0.00180606 Isoheptadecanoyllipoteichoic acid (n=24), linked, unsubstituted + 0.00180606 Anteisoheptadecanoyllipoteichoic acid (n=24), linked, unsubstituted + 0.00180606 Stearoyllipoteichoic acid (n=24), linked, glucose substituted + 0.00180606 Isoheptadecanoyllipoteichoic acid (n=24), linked, glucose substituted + 0.00180606 Anteisoheptadecanoyllipoteichoic acid (n=24), linked, glucose substituted + 0.00180606 Stearoyllipoteichoic acid (n=24), linked, N-acetyl-D-glucosamine + 0.00180606 Isoheptadecanoyllipoteichoic acid (n=24), linked, N-acetyl-D-glucosamine + 0.00180606 Anteisoheptadecanoyllipoteichoic acid (n=24), linked, N-acetyl-D-glucosamine + 0.00180606 Stearoyllipoteichoic acid (n=24), linked, D-alanine substituted + 0.00180606 Isoheptadecanoyllipoteichoic acid (n=24), linked, D-alanine substituted + 0.00180606 Anteisoheptadecanoyllipoteichoic acid (n=24), linked, D-alanine substituted + 0.00858713 Stearoylcardiolipin (B. subtilis) + 0.00858713 Isoheptadecanoylcardiolipin (B. subtilis) + 0.00858713 Anteisoheptadecanoylcardiolipin (B. subtilis) + Protein biosynthesis + DNA replication + RNA transcription => 45.354 H2O + 41.257 ADP + 41.2491 Phosphate + 0.184893 PPi + 0.00793966 Dimethylbenzimidazole + 0.00793966 Cobinamide + Biomass + 0.00793966 apo-ACP + 0.00722423 Peptidoglycan polymer (n-1 subunits)